One subsystem of SRR9205633.asm1 (Gibbons-Lab/2021_microbiome_course_data), a genome-scale metabolic model of an organism or community that the file does not name: 25 reactions and 10 genes.
The model file names no subsystems; reactions are grouped by the subsystem or pathway that their identifiers have in BiGG, VMH, KEGG or MetaCyc, so a group may be only a fragment of its pathway.

1. 1,4-alpha-D-glucan transport via diffusion (extracellular to periplasm) irreversible, EC 2.4.1.161
   1,4-alpha-D-glucan [extracellular space] => 1,4-alpha-D-glucan [periplasm]

2. 2 5 diketo D gluconate transport via diffusion  extracellular to periplasm
   2,5-diketo-D-gluconate [extracellular space] <=> 2,5-diketo-D-gluconate [periplasm]

3. Ampicilin transport  extracellular
   Ampicillin [extracellular space] <=> Ampicillin [periplasm]

4. L Carnosine transport via diffusion  extracellular to periplasm
   L-Carnosine [extracellular space] <=> L-Carnosine [periplasm]

5. Chloramphenicol transport via TolC system
   Chloramphenicol [periplasm] + H+ [periplasm] => Chloramphenicol [extracellular space] + H+ [cytosol]
   Genes: k141_46_48 or (k141_32_30 and k141_36_184) or (k141_36_183 and k141_36_184 and k141_54_97)

6. Co transport via diffusion (extracellular to periplasm)
   Carbon monoxide [extracellular space] <=> Carbon monoxide [periplasm]
   Genes: none (spontaneous)

7. Doxorubicin transport via TolC system
   Doxorubicin [periplasm] + H+ [periplasm] => Doxorubicin [extracellular space] + H+ [cytosol]
   Genes: k141_32_30 and k141_36_184

8. Ferric-dicitrate transport via ton system (extracellular)
   Fe(III)dicitrate [extracellular space] + H+ [periplasm] => Fe(III)dicitrate [periplasm] + H+ [cytosol]
   Genes: k141_14_213

9. Fe-enterobactin transport via ton system (extracellular)
   Fe-enterobactin [extracellular space] + H+ [periplasm] => Fe-enterobactin [periplasm] + H+ [cytosol]
   Genes: k141_24_105 or k141_54_383

10. Fusidic acid transport via TolC system
   Fusidic acid [periplasm] + H+ [periplasm] => Fusidic acid [extracellular space] + H+ [cytosol]
   Genes: k141_32_30 and k141_36_184

11. Cytosine transport in via diffusion
   5-Methylcytosine [extracellular space] <=> 5-Methylcytosine [periplasm]

12. 1-O-methyl-Beta-D-glucuronate via diffusion (extracellular)
   1-O-methyl-Beta-D-glucuronate [extracellular space] <=> 1-O-methyl-Beta-D-glucuronate [periplasm]

13. M xylene  outer membrane porin transport
   M-Xylene [extracellular space] <=> M-Xylene [periplasm]

14. Nitrogen exchange, diffusion (extra-organism to periplasm)
   Nitrogen [extracellular space] <=> Nitrogen [periplasm]

15. Pentanoate transport via diffusion (extracellular to periplasm)
   Pentanoate [extracellular space] <=> Pentanoate [periplasm]

16. P xylene  outer membrane porin transport
   P-methyltoluene [extracellular space] <=> P-methyltoluene [periplasm]

17. Salmochelin S4 Fe III transport via ton system extracellular
   H+ [periplasm] + Salmochelin-S4-Fe-III [extracellular space] => H+ [cytosol] + Salmochelin-S4-Fe-III [periplasm]
   Genes: k141_14_42 or k141_24_105 or k141_54_383

18. Siroheme ton dependend transport system  extracellular to periplasm
   H+ [periplasm] + Siroheme [extracellular space] => H+ [cytosol] + Siroheme [periplasm]
   Genes: k141_8_30

19. Trinitrotoluene transport via diffusion  extracellular to periplasm  irreversible
   2 4 6 Trinitrotoluene [extracellular space] => 2 4 6 Trinitrotoluene [periplasm]

20. Toluene  outer membrane porin transport
   Toluene [extracellular space] <=> Toluene [periplasm]

21. Tetracycline transport via TolC system
   H+ [periplasm] + Tetracycline [periplasm] => H+ [cytosol] + Tetracycline [extracellular space]
   Genes: k141_46_48 or (k141_32_30 and k141_36_184) or (k141_36_183 and k141_36_184 and k141_54_97)

22. Novobiocin transport via diffusion (extracellular to periplasm)
   Novobiocin [extracellular space] <=> Novobiocin [periplasm]
   Genes: none (spontaneous)

23. Novobiocin transport via TolC system
   H+ [periplasm] + Novobiocin [periplasm] => H+ [cytosol] + Novobiocin [extracellular space]
   Genes: k141_32_30 and k141_36_184

24. Protoheme transport irreversible out via diffusion (periplasm to extracellular)
   Protoheme [periplasm] => Protoheme [extracellular space]

25. Heme ton dependend transport system  extracellular to periplasm
   H+ [periplasm] + Protoheme [extracellular space] => H+ [cytosol] + Protoheme [periplasm]
   Genes: k141_8_30

Subsystem: Transport, Outer Membrane